KBase model GCF_000738435.1: Alternate Carbon Metabolism
Organism: Planktomarina temperata RCA23
4 reactions and 4 genes.
The model file names no subsystems; reactions are grouped by the subsystem or pathway that their identifiers have in BiGG, VMH, KEGG or MetaCyc, so a group may be only a fragment of its pathway.

1. Lactose galactohydrolase, EC 3.2.1.108, 3.2.1.23
   H2O + LACT ⇌ D-Glucose + Galactose  (cytosol)
   Genes: RCA23_RS00695

2. Glycolate oxidase
   Glycolate + Ubiquinone-8 ⇌ Glyoxalate + Ubiquinol-8  (cytosol)
   Genes: RCA23_RS00600 and RCA23_RS00595 and RCA23_RS00590

3. Glycolate oxidase
   Glycolate + Menaquinone 8 → Glyoxalate + Menaquinol 8  (cytosol)
   Genes: RCA23_RS00600 and RCA23_RS00595 and RCA23_RS00590

4. Glycolate oxidase
   Glycolate + 2-Demethylmenaquinone 8 → Glyoxalate + 2-Demethylmenaquinol 8  (cytosol)
   Genes: RCA23_RS00600 and RCA23_RS00595 and RCA23_RS00590

Genes: RCA23_RS00695, RCA23_RS00600, RCA23_RS00595, RCA23_RS00590